A KEGG organism pathway
Organism: Synechococcus sp. CC9605 (Prokaryotes > Bacteria > Cyanobacteriota > Synechococcus)
Derived from the reference map by orthology, which does not show that the pathway is active here.

Genes:
Syncc9605_0468: RNA binding S1 [K02945]
Syncc9605_0726: RNA binding S1 [K02945]
Syncc9605_1222: ribosomal protein S2 [K02967]
Syncc9605_0370: ribosomal protein S3 [K02982]
Syncc9605_0787: ribosomal protein S4 [K02986]
Syncc9605_0360: ribosomal protein S5 [K02988]
Syncc9605_2677: ribosomal protein S6 [K02990]
Syncc9605_0322: ribosomal protein S7 [K02992]
Syncc9605_0363: 30S ribosomal protein S8 [K02994]
Syncc9605_0349: 30S ribosomal protein S9 [K02996]
Syncc9605_0319: ribosomal protein S10 [K02946]
Syncc9605_0354: 30S ribosomal protein S11 [K02948]
Syncc9605_0323: ribosomal protein S12 [K02950]
Syncc9605_0355: ribosomal protein S13 [K02952]
Syncc9605_0571: 30S ribosomal protein S14 [K02954]
Syncc9605_1160: ribosomal protein S15 [K02956]
Syncc9605_0883: ribosomal protein S16 [K02959]
Syncc9605_0367: 30S ribosomal protein S17 [K02961]
Syncc9605_1337: ribosomal protein S18 [K02963]
Syncc9605_0372: ribosomal protein S19 [K02965]
Syncc9605_2069: ribosomal protein S20 [K02968]
Syncc9605_1064: ribosomal protein S21 [K02970]
Syncc9605_2470: ribosomal protein L1 [K02863]
Syncc9605_0373: ribosomal protein L2 [K02886]
Syncc9605_0376: 50S ribosomal protein L3 [K02906]
Syncc9605_0375: 50S ribosomal protein L4 [K02926]
Syncc9605_0364: 50S ribosomal protein L5 [K02931]
Syncc9605_0362: 50S ribosomal protein L6 [K02933]
Syncc9605_2468: ribosomal protein L7/L12 [K02935]
Syncc9605_2542: ribosomal protein L9 [K02939]
Syncc9605_2469: 50S ribosomal protein L10 [K02864]
Syncc9605_2471: ribosomal protein L11 [K02867]
Syncc9605_0350: ribosomal protein L13 [K02871]
Syncc9605_0366: ribosomal protein L14 [K02874]
Syncc9605_0359: ribosomal protein L15 [K02876]
Syncc9605_0369: ribosomal protein L16 [K02878]
Syncc9605_0352: ribosomal protein L17 [K02879]
Syncc9605_0361: ribosomal protein L18 [K02881]
Syncc9605_0643: ribosomal protein L19 [K02884]
Syncc9605_0057: ribosomal protein L20 [K02887]
Syncc9605_2127: ribosomal protein L21 [K02888]
Syncc9605_0371: ribosomal protein L22 [K02890]
Syncc9605_0374: 50S ribosomal protein L23 [K02892]
Syncc9605_0365: ribosomal protein L24 [K02895]
Syncc9605_2128: ribosomal protein L27 [K02899]
Syncc9605_1405: ribosomal protein L28 [K02902]
Syncc9605_0368: ribosomal protein L29 [K02904]
Syncc9605_0348: ribosomal protein L31 [K02909]
Syncc9605_1338: ribosomal protein L33 [K02913]
Syncc9605_1587: ribosomal protein L33 [K02913]
Syncc9605_0580: ribosomal protein L34 [K02914]
Syncc9605_0058: ribosomal protein L35 [K02916]
Syncc9605_0356: ribosomal protein L36 [K02919]
Syncc9605_R0016: 16S ribosomal RNA [K01977]
Syncc9605_R0051: 16S ribosomal RNA [K01977]
Syncc9605_R0019: 23S ribosomal RNA [K01980]
Syncc9605_R0048: 23S ribosomal RNA [K01980]
Syncc9605_R0020: 5S ribosomal RNA [K01985]
Syncc9605_R0047: 5S ribosomal RNA [K01985]

This pathway is Ribosome - Synechococcus sp. CC9605.
KEGG pathway syd03010
Class: Genetic Information Processing > Translation
